Streptomyces coelicolor A3(2) (jmcamza/biotech-strains-gems): Putative Transporters
Organism: Streptomyces coelicolor
3 reactions and 1 gene.
The model file names no subsystems; reactions are grouped by the subsystem or pathway that their identifiers have in BiGG, VMH, KEGG or MetaCyc, so a group may be only a fragment of its pathway.

reaction | equation | compartment | EC | gene rule | PMID
D-glucarate transport via proton symport, reversible | D-Glucarate [extracellular space] + H+ [extracellular space] ⇌ D-Glucarate [cytosol] + H+ [cytosol] | several | - | - | -
3-hydroxycinnamic acid transport via proton symport, reversible | 3-hydroxycinnamic acid [extracellular space] + H+ [extracellular space] ⇌ 3-hydroxycinnamic acid [cytosol] + H+ [cytosol] | several | - | NP_625844.1 | -
3-(3-hydroxyphenyl)propionate transport via proton symport, reversible | 3-(3-hydroxy-phenyl)propionate [extracellular space] + H+ [extracellular space] ⇌ 3-(3-hydroxy-phenyl)propionate [cytosol] + H+ [cytosol] | several | - | NP_625844.1 | -